Fatty acid biosynthesis - Campylobacter jejuni subsp. jejuni 00-2426
KEGG pathway cjej00061
Organism: Campylobacter jejuni subsp. jejuni 00-2426 (Prokaryotes > Bacteria > Campylobacterota > Campylobacter)
Derived from the reference map by orthology, which does not show that the pathway is active here.
Class: Metabolism > Lipid metabolism

Fatty acid biosynthesis, elongation (module M00083, complete in this genome):
1. Acetyl-[acyl-carrier protein] + Malonyl-[acyl-carrier protein] => Acetoacetyl-[acp]. Acetyl-[acyl-carrier protein] + Malonyl-[acyl-carrier protein] <=> Acetoacetyl-[acp] + CO2 + Acyl-carrier protein (R04355, EC 2.3.1.179). Catalysed by 3-oxoacyl-[acyl-carrier-protein] synthase II: N564_00424.
2. Acetoacetyl-[acp] <=> (3R)-3-Hydroxybutanoyl-[acyl-carrier protein]. (3R)-3-Hydroxybutanoyl-[acyl-carrier protein] + NADP+ <=> Acetoacetyl-[acp] + NADPH + H+ (R04533, EC 1.1.1.100). Catalysed by 3-oxoacyl-[acyl-carrier protein] reductase: N564_00416.
3. (3R)-3-Hydroxybutanoyl-[acyl-carrier protein] <=> But-2-enoyl-[acyl-carrier protein]. (3R)-3-Hydroxybutanoyl-[acyl-carrier protein] <=> But-2-enoyl-[acyl-carrier protein] + H2O (R04428, EC 4.2.1.59). Catalysed by 3-hydroxyacyl-[acyl-carrier-protein] dehydratase: N564_00258.
4. But-2-enoyl-[acyl-carrier protein] <=> Butyryl-[acp]. Butyryl-[acp] + NAD+ <=> But-2-enoyl-[acyl-carrier protein] + NADH + H+ (R04429, EC 1.3.1.9). Catalysed by enoyl-[acyl-carrier protein] reductase I: N564_01397. Alternatively: Butyryl-[acp] + NADP+ <=> But-2-enoyl-[acyl-carrier protein] + NADPH + H+ (R04430, EC 1.3.1.10). Catalysed by enoyl-[acyl-carrier protein] reductase I: N564_01397.
5. Butyryl-[acp] + Malonyl-[acyl-carrier protein] => 3-Oxohexanoyl-[acp]. Butyryl-[acp] + Malonyl-[acyl-carrier protein] <=> 3-Oxohexanoyl-[acp] + CO2 + Acyl-carrier protein (R04952, EC 2.3.1.179). Catalysed by 3-oxoacyl-[acyl-carrier-protein] synthase II: N564_00424.
6. 3-Oxohexanoyl-[acp] <=> (3R)-3-Hydroxyhexanoyl-[acyl-carrier protein]. (3R)-3-Hydroxyhexanoyl-[acyl-carrier protein] + NADP+ <=> 3-Oxohexanoyl-[acp] + NADPH + H+ (R04953, EC 1.1.1.100). Catalysed by 3-oxoacyl-[acyl-carrier protein] reductase: N564_00416.
7. (3R)-3-Hydroxyhexanoyl-[acyl-carrier protein] <=> trans-Hex-2-enoyl-[acp]. (3R)-3-Hydroxyhexanoyl-[acyl-carrier protein] <=> trans-Hex-2-enoyl-[acp] + H2O (R04954, EC 4.2.1.59). Catalysed by 3-hydroxyacyl-[acyl-carrier-protein] dehydratase: N564_00258.
8. trans-Hex-2-enoyl-[acp] <=> Hexanoyl-[acp]. Hexanoyl-[acp] + NAD+ <=> trans-Hex-2-enoyl-[acp] + NADH + H+ (R04955, EC 1.3.1.9). Catalysed by enoyl-[acyl-carrier protein] reductase I: N564_01397. Alternatively: Hexanoyl-[acp] + NADP+ <=> trans-Hex-2-enoyl-[acp] + NADPH + H+ (R04956, EC 1.3.1.10). Catalysed by enoyl-[acyl-carrier protein] reductase I: N564_01397.
9. Hexanoyl-[acp] + Malonyl-[acyl-carrier protein] => 3-Oxooctanoyl-[acp]. Hexanoyl-[acp] + Malonyl-[acyl-carrier protein] <=> 3-Oxooctanoyl-[acp] + CO2 + Acyl-carrier protein (R04957, EC 2.3.1.179). Catalysed by 3-oxoacyl-[acyl-carrier-protein] synthase II: N564_00424.
10. 3-Oxooctanoyl-[acp] <=> (3R)-3-Hydroxyoctanoyl-[acyl-carrier protein]. (3R)-3-Hydroxyoctanoyl-[acyl-carrier protein] + NADP+ <=> 3-Oxooctanoyl-[acp] + NADPH + H+ (R04536, EC 1.1.1.100). Catalysed by 3-oxoacyl-[acyl-carrier protein] reductase: N564_00416.
11. (3R)-3-Hydroxyoctanoyl-[acyl-carrier protein] <=> trans-Oct-2-enoyl-[acp]. (3R)-3-Hydroxyoctanoyl-[acyl-carrier protein] <=> trans-Oct-2-enoyl-[acp] + H2O (R04537, EC 4.2.1.59). Catalysed by 3-hydroxyacyl-[acyl-carrier-protein] dehydratase: N564_00258.
12. trans-Oct-2-enoyl-[acp] <=> Octanoyl-[acp]. Octanoyl-[acp] + NAD+ <=> trans-Oct-2-enoyl-[acp] + NADH + H+ (R04958, EC 1.3.1.9). Catalysed by enoyl-[acyl-carrier protein] reductase I: N564_01397. Alternatively: Octanoyl-[acp] + NADP+ <=> trans-Oct-2-enoyl-[acp] + NADPH + H+ (R04959, EC 1.3.1.10). Catalysed by enoyl-[acyl-carrier protein] reductase I: N564_01397.
13. Octanoyl-[acp] + Malonyl-[acyl-carrier protein] => 3-Oxodecanoyl-[acp]. Octanoyl-[acp] + Malonyl-[acyl-carrier protein] <=> 3-Oxodecanoyl-[acp] + CO2 + Acyl-carrier protein (R04960, EC 2.3.1.179). Catalysed by 3-oxoacyl-[acyl-carrier-protein] synthase II: N564_00424.
14. 3-Oxodecanoyl-[acp] <=> (3R)-3-Hydroxydecanoyl-[acyl-carrier protein]. (3R)-3-Hydroxydecanoyl-[acyl-carrier protein] + NADP+ <=> 3-Oxodecanoyl-[acp] + NADPH (R04534, EC 1.1.1.100). Catalysed by 3-oxoacyl-[acyl-carrier protein] reductase: N564_00416.
15. (3R)-3-Hydroxydecanoyl-[acyl-carrier protein] <=> trans-Dec-2-enoyl-[acp]. (3R)-3-Hydroxydecanoyl-[acyl-carrier protein] <=> trans-Dec-2-enoyl-[acp] + H2O (R04535, EC 4.2.1.59). Catalysed by 3-hydroxyacyl-[acyl-carrier-protein] dehydratase: N564_00258.
16. trans-Dec-2-enoyl-[acp] <=> Decanoyl-[acp]. Decanoyl-[acp] + NAD+ <=> trans-Dec-2-enoyl-[acp] + NADH + H+ (R04961, EC 1.3.1.9). Catalysed by enoyl-[acyl-carrier protein] reductase I: N564_01397. Alternatively: Decanoyl-[acp] + NADP+ <=> trans-Dec-2-enoyl-[acp] + NADPH + H+ (R04962, EC 1.3.1.10). Catalysed by enoyl-[acyl-carrier protein] reductase I: N564_01397.
17. Decanoyl-[acp] + Malonyl-[acyl-carrier protein] => 3-Oxododecanoyl-[acp]. Decanoyl-[acp] + Malonyl-[acyl-carrier protein] <=> 3-Oxododecanoyl-[acp] + CO2 + Acyl-carrier protein (R04963, EC 2.3.1.179). Catalysed by 3-oxoacyl-[acyl-carrier-protein] synthase II: N564_00424.
18. 3-Oxododecanoyl-[acp] <=> (3R)-3-Hydroxydodecanoyl-[acyl-carrier protein]. (3R)-3-Hydroxydodecanoyl-[acyl-carrier protein] + NADP+ <=> 3-Oxododecanoyl-[acp] + NADPH + H+ (R04964, EC 1.1.1.100). Catalysed by 3-oxoacyl-[acyl-carrier protein] reductase: N564_00416.
19. (3R)-3-Hydroxydodecanoyl-[acyl-carrier protein] <=> trans-Dodec-2-enoyl-[acp]. (3R)-3-Hydroxydodecanoyl-[acyl-carrier protein] <=> trans-Dodec-2-enoyl-[acp] + H2O (R04965, EC 4.2.1.59). Catalysed by 3-hydroxyacyl-[acyl-carrier-protein] dehydratase: N564_00258.
20. trans-Dodec-2-enoyl-[acp] <=> Dodecanoyl-[acyl-carrier protein]. Dodecanoyl-[acyl-carrier protein] + NAD+ <=> trans-Dodec-2-enoyl-[acp] + NADH + H+ (R04724, EC 1.3.1.9). Catalysed by enoyl-[acyl-carrier protein] reductase I: N564_01397. Alternatively: Dodecanoyl-[acyl-carrier protein] + NADP+ <=> trans-Dodec-2-enoyl-[acp] + NADPH + H+ (R04725, EC 1.3.1.10). Catalysed by enoyl-[acyl-carrier protein] reductase I: N564_01397.
21. Dodecanoyl-[acyl-carrier protein] + Malonyl-[acyl-carrier protein] => 3-Oxotetradecanoyl-[acp]. Dodecanoyl-[acyl-carrier protein] + Malonyl-[acyl-carrier protein] <=> 3-Oxotetradecanoyl-[acp] + CO2 + Acyl-carrier protein (R04726, EC 2.3.1.179). Catalysed by 3-oxoacyl-[acyl-carrier-protein] synthase II: N564_00424.
22. 3-Oxotetradecanoyl-[acp] <=> (3R)-3-Hydroxytetradecanoyl-[acyl-carrier protein]. (3R)-3-Hydroxytetradecanoyl-[acyl-carrier protein] + NADP+ <=> 3-Oxotetradecanoyl-[acp] + NADPH + H+ (R04566, EC 1.1.1.100). Catalysed by 3-oxoacyl-[acyl-carrier protein] reductase: N564_00416.
23. (3R)-3-Hydroxytetradecanoyl-[acyl-carrier protein] <=> trans-Tetradec-2-enoyl-[acp]. (3R)-3-Hydroxytetradecanoyl-[acyl-carrier protein] <=> trans-Tetradec-2-enoyl-[acp] + H2O (R04568, EC 4.2.1.59). Catalysed by 3-hydroxyacyl-[acyl-carrier-protein] dehydratase: N564_00258.
24. trans-Tetradec-2-enoyl-[acp] <=> Tetradecanoyl-[acp]. Tetradecanoyl-[acp] + NAD+ <=> trans-Tetradec-2-enoyl-[acp] + NADH + H+ (R04966, EC 1.3.1.9). Catalysed by enoyl-[acyl-carrier protein] reductase I: N564_01397. Alternatively: Tetradecanoyl-[acp] + NADP+ <=> trans-Tetradec-2-enoyl-[acp] + NADPH + H+ (R04967, EC 1.3.1.10). Catalysed by enoyl-[acyl-carrier protein] reductase I: N564_01397.
25. Tetradecanoyl-[acp] + Malonyl-[acyl-carrier protein] => 3-Oxohexadecanoyl-[acp]. Tetradecanoyl-[acp] + Malonyl-[acyl-carrier protein] <=> 3-Oxohexadecanoyl-[acp] + CO2 + Acyl-carrier protein (R04968, EC 2.3.1.179). Catalysed by 3-oxoacyl-[acyl-carrier-protein] synthase II: N564_00424.
26. 3-Oxohexadecanoyl-[acp] <=> (3R)-3-Hydroxypalmitoyl-[acyl-carrier protein]. (3R)-3-Hydroxypalmitoyl-[acyl-carrier protein] + NADP+ <=> 3-Oxohexadecanoyl-[acp] + NADPH + H+ (R04543, EC 1.1.1.100). Catalysed by 3-oxoacyl-[acyl-carrier protein] reductase: N564_00416.
27. (3R)-3-Hydroxypalmitoyl-[acyl-carrier protein] <=> trans-Hexadec-2-enoyl-[acp]. (3R)-3-Hydroxypalmitoyl-[acyl-carrier protein] <=> trans-Hexadec-2-enoyl-[acp] + H2O (R04544, EC 4.2.1.59). Catalysed by 3-hydroxyacyl-[acyl-carrier-protein] dehydratase: N564_00258.
28. trans-Hexadec-2-enoyl-[acp] <=> Hexadecanoyl-[acp]. Hexadecanoyl-[acp] + NAD+ <=> trans-Hexadec-2-enoyl-[acp] + NADH + H+ (R04969, EC 1.3.1.9). Catalysed by enoyl-[acyl-carrier protein] reductase I: N564_01397. Alternatively: Hexadecanoyl-[acp] + NADP+ <=> trans-Hexadec-2-enoyl-[acp] + NADPH + H+ (R04970, EC 1.3.1.10). Catalysed by enoyl-[acyl-carrier protein] reductase I: N564_01397.

Fatty acid biosynthesis, initiation (module M00082, complete in this genome):
1. Acetyl-CoA <=> Malonyl-CoA. ATP + Acetyl-CoA + HCO3- <=> ADP + Orthophosphate + Malonyl-CoA (R00742, EC 6.4.1.2). Catalysed by acetyl-CoA carboxylase, biotin carboxylase subunit: N564_01308; acetyl-CoA carboxylase carboxyl transferase subunit alpha: N564_00425; acetyl-CoA carboxylase carboxyl transferase subunit beta: N564_00120; acetyl-CoA carboxylase biotin carboxyl carrier protein: N564_01309.
2. Malonyl-CoA => Malonyl-[acyl-carrier protein]. Malonyl-CoA + Acyl-carrier protein <=> CoA + Malonyl-[acyl-carrier protein] (R01626, EC 2.3.1.39). Catalysed by [acyl-carrier-protein] S-malonyltransferase: N564_00109.
3. From the substrate of step 1: Acetyl-CoA => Acetyl-[acyl-carrier protein]. Reaction R01624. No gene is listed for this step.
4. Acetyl-[acyl-carrier protein] + Malonyl-[acyl-carrier protein] => Acetoacetyl-[acp]. Reaction R04355 (N564_00424), as in step 1 of module M00083.
- Alternative to steps 3-4: Acetyl-CoA + Malonyl-[acyl-carrier protein] => Acetoacetyl-[acp]. Acetyl-CoA + Malonyl-[acyl-carrier protein] <=> Acetoacetyl-[acp] + CoA + CO2 (R10707, EC 2.3.1.180). Catalysed by 3-oxoacyl-[acyl-carrier-protein] synthase III: N564_00312, N564_01321.

Further reactions:
- Acyl-[acyl-carrier protein] + Malonyl-[acyl-carrier protein] => 3-Oxoacyl-[acyl-carrier protein]. Acyl-[acyl-carrier protein] + Malonyl-[acyl-carrier protein] <=> 3-Oxoacyl-[acyl-carrier protein] + CO2 + Acyl-carrier protein (R02768, EC 2.3.1.179). Catalysed by 3-oxoacyl-[acyl-carrier-protein] synthase II: N564_00424.
- 3-Oxoacyl-[acyl-carrier protein] <=> (3R)-3-Hydroxyacyl-[acyl-carrier protein]. (3R)-3-Hydroxyacyl-[acyl-carrier protein] + NADP+ <=> 3-Oxoacyl-[acyl-carrier protein] + NADPH + H+ (R02767, EC 1.1.1.100). Catalysed by 3-oxoacyl-[acyl-carrier protein] reductase: N564_00416.
- (3R)-3-Hydroxyacyl-[acyl-carrier protein] <=> trans-2,3-Dehydroacyl-[acyl-carrier protein]. (3R)-3-Hydroxyacyl-[acyl-carrier protein] <=> trans-2,3-Dehydroacyl-[acyl-carrier protein] + H2O (R10208, EC 4.2.1.59). Catalysed by 3-hydroxyacyl-[acyl-carrier-protein] dehydratase: N564_00258.
- trans-2,3-Dehydroacyl-[acyl-carrier protein] <=> Acyl-[acyl-carrier protein]. Acyl-[acyl-carrier protein] + NAD+ <=> trans-2,3-Dehydroacyl-[acyl-carrier protein] + NADH + H+ (R01403, EC 1.3.1.9). Catalysed by enoyl-[acyl-carrier protein] reductase I: N564_01397.
- trans-2,3-Dehydroacyl-[acyl-carrier protein] <=> Acyl-[acyl-carrier protein]. Acyl-[acyl-carrier protein] + NADP+ <=> trans-2,3-Dehydroacyl-[acyl-carrier protein] + NADPH + H+ (R01404, EC 1.3.1.10). Catalysed by enoyl-[acyl-carrier protein] reductase I: N564_01397.
- Hexadecanoyl-[acp] + Malonyl-[acyl-carrier protein] => 3-Oxostearoyl-[acp]. Hexadecanoyl-[acp] + Malonyl-[acyl-carrier protein] <=> 3-Oxostearoyl-[acp] + Acyl-carrier protein + CO2 (R07762, EC 2.3.1.179). Catalysed by 3-oxoacyl-[acyl-carrier-protein] synthase II: N564_00424.
- 3-Oxostearoyl-[acp] <=> (3R)-3-Hydroxyoctadecanoyl-[acyl-carrier protein]. 3-Oxostearoyl-[acp] + NADPH + H+ <=> (3R)-3-Hydroxyoctadecanoyl-[acyl-carrier protein] + NADP+ (R07763, EC 1.1.1.100). Catalysed by 3-oxoacyl-[acyl-carrier protein] reductase: N564_00416.
- (3R)-3-Hydroxyoctadecanoyl-[acyl-carrier protein] <=> (2E)-Octadecenoyl-[acp]. (3R)-3-Hydroxyoctadecanoyl-[acyl-carrier protein] <=> (2E)-Octadecenoyl-[acp] + H2O (R07764, EC 2.3.1.-, 4.2.1.-). Catalysed by 3-hydroxyacyl-[acyl-carrier-protein] dehydratase: N564_00258.
- (2E)-Octadecenoyl-[acp] <=> Octadecanoyl-[acyl-carrier protein]. (2E)-Octadecenoyl-[acp] + NADH + H+ <=> Octadecanoyl-[acyl-carrier protein] + NAD+ (R07765, EC 1.3.1.9). Catalysed by enoyl-[acyl-carrier protein] reductase I: N564_01397.

Other genes on the map:
- N564_00423: acyl carrier protein [K02078]
- N564_01322: acyl carrier protein [K02078]

Modules complete in this genome:
- Fatty acid biosynthesis, initiation (M00082)
- Fatty acid biosynthesis, elongation (M00083)
